Glutamate metabolism in Enterococcus faecalis CH570
Subsystem of AGORA2 Enterococcus faecalis CH570, a genome-scale metabolic model of Enterococcus faecalis CH570, version 2.01. It holds 5 reactions and 5 genes.

- D-Glutamate <-> L-glutamate in the cytosol. glutamate racemase (EC 5.1.1.3), encoded by 1158656.3.1137.peg.
- 2-Oxoglutarate + L-alanine <-> L-glutamate + Pyruvate in the cytosol. L-Alanine Transaminase (EC 2.6.1.2), encoded by 1158656.3.1322.peg.
- ATP + L-glutamate + Ammonium -> ADP + L-glutamine + H+ + phosphate in the cytosol. Glutamine Synthetase (EC 6.3.1.2), encoded by 1158656.3.2082_18.peg.
- 2 L-glutamate + NADP+ <-> 2-Oxoglutarate + L-glutamine + H+ + NADPH in the cytosol. L-Glutamate:NADP+ oxidoreductase (transaminating) (EC 1.4.1.13), encoded by unknown gene and (UM5_RS16135 or UM5_RS16235).
- 1-Pyrroline-5-carboxylate + 2 H2O + NAD+ -> L-glutamate + H+ + NADH in the cytosol. 1-pyrroline-5-carboxylate dehydrogenase (EC 1.5.1.12), no gene assigned.